# Glycolysis / Gluconeogenesis - Capnocytophaga sp. oral taxon 902
KEGG pathway capo00010
Organism: Capnocytophaga sp. oral taxon 902 (Prokaryotes > Bacteria > Bacteroidota > Capnocytophaga)
The steps and any description are KEGG's general ones. This genome's genes are matched to them by orthology.
Class: Metabolism > Carbohydrate metabolism

Glycolysis is the process of converting glucose into pyruvate and generating small amounts of ATP (energy) and NADH (reducing power). It is a central pathway that produces important precursor metabolites: six-carbon compounds of glucose-6P and fructose-6P and three-carbon compounds of glycerone-P, glyceraldehyde-3P, glycerate-3P, phosphoenolpyruvate, and pyruvate. Acetyl-CoA, another important precursor metabolite, is produced by oxidative decarboxylation of pyruvate. When the enzyme genes of this pathway are examined in completely sequenced genomes, the reaction steps of three-carbon compounds from glycerone-P to pyruvate form a conserved core module, which is found in almost all organisms and which sometimes contains operon structures in bacterial genomes. Gluconeogenesis is a synthesis pathway of glucose from noncarbohydrate precursors. It is essentially a reversal of glycolysis with minor variations of alternative paths.

Gluconeogenesis, oxaloacetate => fructose-6P (module M00003, complete in this genome)
(1) Oxaloacetate => Phosphoenolpyruvate. ATP + Oxaloacetate <=> ADP + Phosphoenolpyruvate + CO2 (R00341, EC 4.1.1.49). Catalysed by phosphoenolpyruvate carboxykinase (ATP): pckA (HW278_11770).
(2) Phosphoenolpyruvate <=> 2-Phospho-D-glycerate. 2-Phospho-D-glycerate <=> Phosphoenolpyruvate + H2O (R00658, EC 4.2.1.11). Catalysed by enolase 1/2/3: eno (HW278_02670).
(3) 2-Phospho-D-glycerate <=> 3-Phospho-D-glycerate (R01518, EC 5.4.2.11). Catalysed by 2,3-bisphosphoglycerate-dependent phosphoglycerate mutase: gpmA (HW278_00750).
(4) 3-Phospho-D-glycerate <=> 3-Phospho-D-glyceroyl phosphate. ATP + 3-Phospho-D-glycerate <=> ADP + 3-Phospho-D-glyceroyl phosphate (R01512, EC 2.7.2.3). Catalysed by phosphoglycerate kinase: HW278_08635.
(5) 3-Phospho-D-glyceroyl phosphate <=> D-Glyceraldehyde 3-phosphate. D-Glyceraldehyde 3-phosphate + Orthophosphate + NAD+ <=> 3-Phospho-D-glyceroyl phosphate + NADH + H+ (R01061, EC 1.2.1.12). Catalysed by glyceraldehyde 3-phosphate dehydrogenase (phosphorylating): gap (HW278_10355).
(6) D-Glyceraldehyde 3-phosphate <=> Glycerone phosphate (R01015, EC 5.3.1.1). Catalysed by triosephosphate isomerase (TIM): HW278_01605.
(7) Glycerone phosphate + D-Glyceraldehyde 3-phosphate <=> D-Fructose 1,6-bisphosphate. D-Fructose 1,6-bisphosphate <=> Glycerone phosphate + D-Glyceraldehyde 3-phosphate (R01068, EC 4.1.2.13). Catalysed by fructose-bisphosphate aldolase, class I: HW278_06775; fructose-bisphosphate aldolase, class II: fbaA (HW278_01660).
(8) D-Fructose 1,6-bisphosphate => D-Fructose 6-phosphate. D-Fructose 1,6-bisphosphate + H2O <=> D-Fructose 6-phosphate + Orthophosphate (R00762, EC 3.1.3.11). Catalysed by fructose-1,6-bisphosphatase I: fbp (HW278_07080).

Pyruvate oxidation, pyruvate => acetyl-CoA (module M00307, complete in this genome)
(1) Pyruvate + Thiamin diphosphate => 2-(alpha-Hydroxyethyl)thiamine diphosphate. Pyruvate + Thiamin diphosphate <=> 2-(alpha-Hydroxyethyl)thiamine diphosphate + CO2 (R00014, EC 1.2.4.1). Catalysed by pyruvate dehydrogenase E1 component subunit alpha: pdhA (HW278_01420); pyruvate dehydrogenase E1 component subunit beta: HW278_05315.
(2) 2-(alpha-Hydroxyethyl)thiamine diphosphate + Enzyme N6-(lipoyl)lysine <=> [Dihydrolipoyllysine-residue acetyltransferase] S-acetyldihydrolipoyllysine + Thiamin diphosphate (R03270, EC 1.2.4.1). Catalysed by pyruvate dehydrogenase E1 component subunit alpha: pdhA; pyruvate dehydrogenase E1 component subunit beta: HW278_05315.
(3) [Dihydrolipoyllysine-residue acetyltransferase] S-acetyldihydrolipoyllysine <=> Acetyl-CoA + Enzyme N6-(dihydrolipoyl)lysine. Acetyl-CoA + Enzyme N6-(dihydrolipoyl)lysine <=> CoA + [Dihydrolipoyllysine-residue acetyltransferase] S-acetyldihydrolipoyllysine (R02569, EC 2.3.1.12). Catalysed by pyruvate dehydrogenase E2 component (dihydrolipoyllysine-residue acetyltransferase): HW278_01415.
Alternative to steps 1-3: Pyruvate => Acetyl-CoA. Pyruvate + CoA + NAD+ <=> Acetyl-CoA + CO2 + NADH + H+ (R00209, EC 1.2.1.104). Catalysed by pyruvate dehydrogenase E1 component subunit alpha: pdhA; pyruvate dehydrogenase E1 component subunit beta: HW278_05315; dihydrolipoyl dehydrogenase: lpdA (HW278_00945), lpdA (HW278_01065); pyruvate dehydrogenase E2 component (dihydrolipoyllysine-residue acetyltransferase): HW278_01415.
(4) Enzyme N6-(dihydrolipoyl)lysine <=> Enzyme N6-(lipoyl)lysine. Enzyme N6-(dihydrolipoyl)lysine + NAD+ <=> Enzyme N6-(lipoyl)lysine + NADH + H+ (R07618, EC 1.8.1.4). Catalysed by dihydrolipoyl dehydrogenase: lpdA.

Glycolysis (Embden-Meyerhof pathway), glucose => pyruvate (module M00001, partly present)
(1) alpha-D-Glucose => alpha-D-Glucose 6-phosphate. Reaction R01786 or R02189 or R09085. No gene is listed for this step.
(2) alpha-D-Glucose 6-phosphate <=> D-Fructose 6-phosphate (R13199, EC 5.3.1.9). Catalysed by glucose-6-phosphate isomerase: pgi (HW278_05515).
(3) D-Fructose 6-phosphate => D-Fructose 1,6-bisphosphate. ATP + D-Fructose 6-phosphate <=> ADP + D-Fructose 1,6-bisphosphate (R00756, EC 2.7.1.11). Catalysed by 6-phosphofructokinase 1: pfkA (HW278_10350).
(4) D-Fructose 1,6-bisphosphate <=> Glycerone phosphate + D-Glyceraldehyde 3-phosphate. Reaction R01068 (HW278_06775, fbaA), as in step 7 of module M00003.
(5) Glycerone phosphate <=> D-Glyceraldehyde 3-phosphate. Reaction R01015 (HW278_01605), as in step 6 of module M00003.
(6) D-Glyceraldehyde 3-phosphate <=> 3-Phospho-D-glyceroyl phosphate. Reaction R01061 (gap), as in step 5 of module M00003.
(7) 3-Phospho-D-glyceroyl phosphate <=> 3-Phospho-D-glycerate. Reaction R01512 (HW278_08635), as in step 4 of module M00003.
(8) 3-Phospho-D-glycerate <=> 2-Phospho-D-glycerate. Reaction R01518 (gpmA), as in step 3 of module M00003.
(9) 2-Phospho-D-glycerate <=> Phosphoenolpyruvate. Reaction R00658 (eno), as in step 2 of module M00003.
(10) Phosphoenolpyruvate => Pyruvate. ATP + Pyruvate <=> ADP + Phosphoenolpyruvate (R00200, EC 2.7.1.40). Catalysed by pyruvate kinase: pyk (HW278_07155).

Further reactions
alpha-D-Glucose <=> beta-D-Glucose (R01602, EC 5.1.3.3). Catalysed by aldose 1-epimerase: HW278_00090, HW278_09760.
alpha-D-Glucose 6-phosphate <=> beta-D-Glucose 6-phosphate (R02739, EC 5.3.1.9). Catalysed by glucose-6-phosphate isomerase: pgi.
alpha-D-Glucose 6-phosphate <=> beta-D-Fructose 6-phosphate (R02740, EC 5.3.1.9). Catalysed by glucose-6-phosphate isomerase: pgi.
D-Glyceraldehyde 3-phosphate => 3-Phospho-D-glycerate. D-Glyceraldehyde 3-phosphate + NADP+ + H2O <=> 3-Phospho-D-glycerate + NADPH + H+ (R01058, EC 1.2.1.9). Catalysed by glyceraldehyde-3-phosphate dehydrogenase (NADP+): HW278_09040.
D-Glucose 1-phosphate => alpha-D-Glucose. D-Glucose 1-phosphate + H2O <=> alpha-D-Glucose + Orthophosphate (R00947, EC 3.1.3.10). Catalysed by glucose-1-phosphatase: HW278_05230.
D-Glucose 1-phosphate <=> alpha-D-Glucose 6-phosphate (R00959, EC 5.4.2.2). Catalysed by phosphoglucomutase: HW278_00505.

Modules complete in this genome
Glycolysis, core module involving three-carbon compounds (M00002)
Gluconeogenesis, oxaloacetate => fructose-6P (M00003)
Pyruvate oxidation, pyruvate => acetyl-CoA (M00307)
